bin21.mdl (vicru93/Community-scale-metabolic-modelling-in-AD): Vitamin B6 metabolism
Organism: an organism or community that the file does not name
4 reactions and 8 genes.
The model file names no subsystems; reactions are grouped by the subsystem or pathway that their identifiers have in BiGG, VMH, KEGG or MetaCyc, so a group may be only a fragment of its pathway.

1. pyridoxine 5'-phosphate synthase (rxn04070_c0), EC 2.6.99.2
   1-deoxy-D-xylulose5-phosphate + 3-Amino-2-oxopropyl phosphate -> 2 H2O + Phosphate + H+ + Pyridoxine phosphate  (cytosol)
   Genes: bin21.fa_assembly.RAST.CDS.1111_mRNA and bin21.fa_assembly.RAST.CDS.1111

2. NAD-dependent threonine 4-phosphate dehydrogenase (rxn03951_c0), EC 1.1.1.262
   NAD + 4-(Phosphonooxy)-threonine <-> NADH + H+ + 2-Amino-3-oxo-4-phosphonooxybutyrate  (cytosol)
   Genes: bin21.fa_assembly.RAST.CDS.2144 and bin21.fa_assembly.RAST.CDS.2217 and bin21.fa_assembly.RAST.CDS.2217_mRNA and bin21.fa_assembly.RAST.CDS.2144_mRNA

3. O-Phospho-4-hydroxy-L-threonine:2-oxoglutarate aminotransferase (rxn03445_c0), EC 2.6.1.52
   2-Oxoglutarate + 4-(Phosphonooxy)-threonine <-> L-Glutamate + 2-Oxo-3-hydroxy-4-phosphobutanoate  (cytosol)
   Genes: bin21.fa_assembly.RAST.CDS.272 and bin21.fa_assembly.RAST.CDS.272_mRNA

4. Pyridoxal 5-phosphate synthase (rxn05144_c0)
   L-Glutamine + Glyceraldehyde3-phosphate + D-Ribulose5-phosphate -> 3 H2O + Phosphate + Pyridoxal phosphate + L-Glutamate + H+  (cytosol)

Genes: bin21.fa_assembly.RAST.CDS.1111_mRNA, bin21.fa_assembly.RAST.CDS.1111, bin21.fa_assembly.RAST.CDS.2144, bin21.fa_assembly.RAST.CDS.2217, bin21.fa_assembly.RAST.CDS.2217_mRNA, bin21.fa_assembly.RAST.CDS.2144_mRNA, bin21.fa_assembly.RAST.CDS.272, bin21.fa_assembly.RAST.CDS.272_mRNA